A KEGG organism pathway
Organism: Leishmania orientalis (Eukaryotes > Protists > Euglenozoa > Kinetoplasts) (part 3 of 5)
Genes are placed on KEGG's reference pathway by orthology. The organism may not use every step.

[Further reactions]
Acetoacetyl-[acp] <=> (3R)-3-Hydroxybutanoyl-[acyl-carrier protein]. (3R)-3-Hydroxybutanoyl-[acyl-carrier protein] + NADP+ <=> Acetoacetyl-[acp] + NADPH + H+ (R04533, EC 1.1.1.100). Catalysed by 3-oxoacyl-[acyl-carrier protein] reductase: LSCM4_04327 (92360247).
But-2-enoyl-[acyl-carrier protein] <=> Butyryl-[acp]. Butyryl-[acp] + NAD+ <=> But-2-enoyl-[acyl-carrier protein] + NADH + H+ (R04429, EC 1.3.1.9). Catalysed by enoyl-[acyl-carrier protein] reductase II: LSCM4_05862 (92361726).
Butyryl-[acp] + Malonyl-[acyl-carrier protein] <=> 3-Oxohexanoyl-[acp]. Butyryl-[acp] + Malonyl-[acyl-carrier protein] <=> 3-Oxohexanoyl-[acp] + CO2 + Acyl-carrier protein (R04952, EC 2.3.1.179). Catalysed by 3-oxoacyl-[acyl-carrier-protein] synthase II: LSCM4_02600.
3-Oxohexanoyl-[acp] <=> (3R)-3-Hydroxyhexanoyl-[acyl-carrier protein]. (3R)-3-Hydroxyhexanoyl-[acyl-carrier protein] + NADP+ <=> 3-Oxohexanoyl-[acp] + NADPH + H+ (R04953, EC 1.1.1.100). Catalysed by 3-oxoacyl-[acyl-carrier protein] reductase: LSCM4_04327.
trans-Hex-2-enoyl-[acp] <=> Hexanoyl-[acp]. Hexanoyl-[acp] + NAD+ <=> trans-Hex-2-enoyl-[acp] + NADH + H+ (R04955, EC 1.3.1.9). Catalysed by enoyl-[acyl-carrier protein] reductase II: LSCM4_05862.
Hexanoyl-[acp] + Malonyl-[acyl-carrier protein] <=> 3-Oxooctanoyl-[acp]. Hexanoyl-[acp] + Malonyl-[acyl-carrier protein] <=> 3-Oxooctanoyl-[acp] + CO2 + Acyl-carrier protein (R04957, EC 2.3.1.179). Catalysed by 3-oxoacyl-[acyl-carrier-protein] synthase II: LSCM4_02600.
3-Oxooctanoyl-[acp] <=> (3R)-3-Hydroxyoctanoyl-[acyl-carrier protein]. (3R)-3-Hydroxyoctanoyl-[acyl-carrier protein] + NADP+ <=> 3-Oxooctanoyl-[acp] + NADPH + H+ (R04536, EC 1.1.1.100). Catalysed by 3-oxoacyl-[acyl-carrier protein] reductase: LSCM4_04327.
trans-Oct-2-enoyl-[acp] <=> Octanoyl-[acp]. Octanoyl-[acp] + NAD+ <=> trans-Oct-2-enoyl-[acp] + NADH + H+ (R04958, EC 1.3.1.9). Catalysed by enoyl-[acyl-carrier protein] reductase II: LSCM4_05862.
Octanoyl-[acp] + Malonyl-[acyl-carrier protein] <=> 3-Oxodecanoyl-[acp]. Octanoyl-[acp] + Malonyl-[acyl-carrier protein] <=> 3-Oxodecanoyl-[acp] + CO2 + Acyl-carrier protein (R04960, EC 2.3.1.179). Catalysed by 3-oxoacyl-[acyl-carrier-protein] synthase II: LSCM4_02600.
3-Oxodecanoyl-[acp] <=> (3R)-3-Hydroxydecanoyl-[acyl-carrier protein]. (3R)-3-Hydroxydecanoyl-[acyl-carrier protein] + NADP+ <=> 3-Oxodecanoyl-[acp] + NADPH (R04534, EC 1.1.1.100). Catalysed by 3-oxoacyl-[acyl-carrier protein] reductase: LSCM4_04327.
trans-Dec-2-enoyl-[acp] <=> Decanoyl-[acp]. Decanoyl-[acp] + NAD+ <=> trans-Dec-2-enoyl-[acp] + NADH + H+ (R04961, EC 1.3.1.9). Catalysed by enoyl-[acyl-carrier protein] reductase II: LSCM4_05862.
Decanoyl-[acp] + Malonyl-[acyl-carrier protein] <=> 3-Oxododecanoyl-[acp]. Decanoyl-[acp] + Malonyl-[acyl-carrier protein] <=> 3-Oxododecanoyl-[acp] + CO2 + Acyl-carrier protein (R04963, EC 2.3.1.179). Catalysed by 3-oxoacyl-[acyl-carrier-protein] synthase II: LSCM4_02600.
3-Oxododecanoyl-[acp] <=> (3R)-3-Hydroxydodecanoyl-[acyl-carrier protein]. (3R)-3-Hydroxydodecanoyl-[acyl-carrier protein] + NADP+ <=> 3-Oxododecanoyl-[acp] + NADPH + H+ (R04964, EC 1.1.1.100). Catalysed by 3-oxoacyl-[acyl-carrier protein] reductase: LSCM4_04327.
trans-Dodec-2-enoyl-[acp] <=> Dodecanoyl-[acyl-carrier protein]. Dodecanoyl-[acyl-carrier protein] + NAD+ <=> trans-Dodec-2-enoyl-[acp] + NADH + H+ (R04724, EC 1.3.1.9). Catalysed by enoyl-[acyl-carrier protein] reductase II: LSCM4_05862.
Dodecanoyl-[acyl-carrier protein] + Malonyl-[acyl-carrier protein] <=> 3-Oxotetradecanoyl-[acp]. Dodecanoyl-[acyl-carrier protein] + Malonyl-[acyl-carrier protein] <=> 3-Oxotetradecanoyl-[acp] + CO2 + Acyl-carrier protein (R04726, EC 2.3.1.179). Catalysed by 3-oxoacyl-[acyl-carrier-protein] synthase II: LSCM4_02600.
3-Oxotetradecanoyl-[acp] <=> (3R)-3-Hydroxytetradecanoyl-[acyl-carrier protein]. (3R)-3-Hydroxytetradecanoyl-[acyl-carrier protein] + NADP+ <=> 3-Oxotetradecanoyl-[acp] + NADPH + H+ (R04566, EC 1.1.1.100). Catalysed by 3-oxoacyl-[acyl-carrier protein] reductase: LSCM4_04327.
trans-Tetradec-2-enoyl-[acp] <=> Tetradecanoyl-[acp]. Tetradecanoyl-[acp] + NAD+ <=> trans-Tetradec-2-enoyl-[acp] + NADH + H+ (R04966, EC 1.3.1.9). Catalysed by enoyl-[acyl-carrier protein] reductase II: LSCM4_05862.
Tetradecanoyl-[acp] + Malonyl-[acyl-carrier protein] <=> 3-Oxohexadecanoyl-[acp]. Tetradecanoyl-[acp] + Malonyl-[acyl-carrier protein] <=> 3-Oxohexadecanoyl-[acp] + CO2 + Acyl-carrier protein (R04968, EC 2.3.1.179). Catalysed by 3-oxoacyl-[acyl-carrier-protein] synthase II: LSCM4_02600.
3-Oxohexadecanoyl-[acp] <=> (3R)-3-Hydroxypalmitoyl-[acyl-carrier protein]. (3R)-3-Hydroxypalmitoyl-[acyl-carrier protein] + NADP+ <=> 3-Oxohexadecanoyl-[acp] + NADPH + H+ (R04543, EC 1.1.1.100). Catalysed by 3-oxoacyl-[acyl-carrier protein] reductase: LSCM4_04327.
trans-Hexadec-2-enoyl-[acp] <=> Hexadecanoyl-[acp]. Hexadecanoyl-[acp] + NAD+ <=> trans-Hexadec-2-enoyl-[acp] + NADH + H+ (R04969, EC 1.3.1.9). Catalysed by enoyl-[acyl-carrier protein] reductase II: LSCM4_05862.
Cycloartenol <=> 24-Methylidenecycloartanol. Cycloartenol + S-Adenosyl-L-methionine <=> 24-Methylidenecycloartanol + S-Adenosyl-L-homocysteine (R07481, EC 2.1.1.41). Catalysed by sterol 24-C-methyltransferase: LSCM4_00253, LSCM4_00254.
Obtusifoliol <=> 4alpha-Methyl-5alpha-ergosta-8,14,24(28)-trien-3beta-ol. Obtusifoliol + 3 [Reduced NADPH---hemoprotein reductase] + 3 Oxygen <=> 4alpha-Methyl-5alpha-ergosta-8,14,24(28)-trien-3beta-ol + Formate + 3 [Oxidized NADPH---hemoprotein reductase] + 4 H2O (R05731, EC 1.14.14.154). Catalysed by sterol 14alpha-demethylase: LSCM4_06050.
4alpha-Methyl-5alpha-ergosta-8,14,24(28)-trien-3beta-ol <=> 4alpha-Methylfecosterol. 4alpha-Methyl-5alpha-ergosta-8,14,24(28)-trien-3beta-ol + NADPH + H+ <=> 4alpha-Methylfecosterol + NADP+ (R07483, EC 1.3.1.70). Catalysed by Delta14-sterol reductase: LSCM4_02917.
Delta7-Avenasterol <=> 5-Dehydroavenasterol. Delta7-Avenasterol + 2 Ferrocytochrome b5 + Oxygen + 2 H+ <=> 5-Dehydroavenasterol + 2 Ferricytochrome b5 + 2 H2O (R07486, EC 1.14.19.20). Catalysed by Delta7-sterol 5-desaturase: LSCM4_04781.
Acetyl-CoA <=> Malonyl-CoA. ATP + Acetyl-CoA + HCO3- <=> ADP + Orthophosphate + Malonyl-CoA (R00742, EC 6.4.1.2). Catalysed by acetyl-CoA carboxylase / biotin carboxylase 1: LSCM4_03407 (92359348).
3-Hydroxypropionyl-CoA <=> Propenoyl-CoA. 3-Hydroxypropionyl-CoA <=> Propenoyl-CoA + H2O (R03045, EC 4.2.1.17). Catalysed by enoyl-CoA hydratase: LSCM4_03676.
Lathosterol <=> 7-Dehydrocholesterol. Lathosterol + 2 Ferrocytochrome b5 + Oxygen + 2 H+ <=> 7-Dehydrocholesterol + 2 Ferricytochrome b5 + 2 H2O (R07215, EC 1.14.19.20). Catalysed by Delta7-sterol 5-desaturase: LSCM4_04781.
3-Oxo-OPC8-CoA <=> OPC6-CoA. OPC6-CoA + Acetyl-CoA <=> CoA + 3-Oxo-OPC8-CoA (R07891, EC 2.3.1.16). Catalysed by acetyl-CoA acyltransferase: LSCM4_03255, LSCM4_03256, LSCM4_03257, LSCM4_03258, LSCM4_03259, LSCM4_03260, LSCM4_03261, LSCM4_03262, LSCM4_03263, LSCM4_03264, LSCM4_03265, LSCM4_04697.
3-Oxo-OPC6-CoA <=> OPC4-CoA. OPC4-CoA + Acetyl-CoA <=> CoA + 3-Oxo-OPC6-CoA (R07895, EC 2.3.1.16). Catalysed by acetyl-CoA acyltransferase: LSCM4_03255, LSCM4_03256, LSCM4_03257, LSCM4_03258, LSCM4_03259, LSCM4_03260, LSCM4_03261, LSCM4_03262, LSCM4_03263, LSCM4_03264, LSCM4_03265, LSCM4_04697.
3-Oxo-OPC4-CoA <=> (+)-7-Isojasmonic acid CoA. (+)-7-Isojasmonic acid CoA + Acetyl-CoA <=> CoA + 3-Oxo-OPC4-CoA (R07899, EC 2.3.1.16). Catalysed by acetyl-CoA acyltransferase: LSCM4_03255, LSCM4_03256, LSCM4_03257, LSCM4_03258, LSCM4_03259, LSCM4_03260, LSCM4_03261, LSCM4_03262, LSCM4_03263, LSCM4_03264, LSCM4_03265, LSCM4_04697.
(2S)-Ethylmalonyl-CoA <=> (2R)-Ethylmalonyl-CoA (R09979, EC 5.1.99.1). Catalysed by methylmalonyl-CoA/ethylmalonyl-CoA epimerase: LSCM4_04986.
2-Oxoglutarate <=> L-Glutamate. L-Glutamate + NADP+ + H2O <=> 2-Oxoglutarate + Ammonia + NADPH + H+ (R00248, EC 1.4.1.4). Catalysed by glutamate dehydrogenase (NADP+): LSCM4_04059 (92359983).
D-Erythrose 4-phosphate + Glycerone phosphate <=> Sedoheptulose 1,7-bisphosphate. Sedoheptulose 1,7-bisphosphate <=> Glycerone phosphate + D-Erythrose 4-phosphate (R01829, EC 4.1.2.13). Catalysed by fructose-bisphosphate aldolase, class I: LSCM4_00127, LSCM4_00128, LSCM4_00129.
7,8-Dihydroneopterin 3'-triphosphate <=> 7,8-Dihydroneopterin. 7,8-Dihydroneopterin 3'-triphosphate + 3 H2O <=> 7,8-Dihydroneopterin + 3 Orthophosphate (R04620, EC 3.1.3.1). Catalysed by alkaline phosphatase D: LSCM4_07106 (92362944).
Dihydropteroate <=> Dihydrofolate. ATP + Dihydropteroate + L-Glutamate <=> ADP + Orthophosphate + Dihydrofolate (R02237, EC 6.3.2.17). Catalysed by folylpolyglutamate synthase: LSCM4_00276 (92356298).
Dihydrofolate <=> Tetrahydrofolate. Tetrahydrofolate + NAD+ <=> Dihydrofolate + NADH + H+ (R00936, EC 1.5.1.3). Catalysed by dihydrofolate reductase / thymidylate synthase: LSCM4_07793.
Dihydrofolate <=> Tetrahydrofolate. Tetrahydrofolate + NADP+ <=> Dihydrofolate + NADPH + H+ (R00939, EC 1.5.1.3). Catalysed by dihydrofolate reductase / thymidylate synthase: LSCM4_07793.
1-(5'-Phosphoribosyl)-5-amino-4-(N-succinocarboxamide)-imidazole <=> 1-(5'-Phosphoribosyl)-5-amino-4-imidazolecarboxamide. 1-(5'-Phosphoribosyl)-5-amino-4-(N-succinocarboxamide)-imidazole <=> Fumarate + 1-(5'-Phosphoribosyl)-5-amino-4-imidazolecarboxamide (R04559, EC 4.3.2.2). Catalysed by adenylosuccinate lyase: LSCM4_07502.
3-Methyl-2-oxobutanoic acid <=> L-Valine. L-Valine + 2-Oxoglutarate <=> 3-Methyl-2-oxobutanoic acid + L-Glutamate (R01214, EC 2.6.1.42). Catalysed by branched-chain amino acid aminotransferase: LSCM4_04283.
(S)-3-Methyl-2-oxopentanoic acid <=> L-Isoleucine. L-Isoleucine + 2-Oxoglutarate <=> (S)-3-Methyl-2-oxopentanoic acid + L-Glutamate (R02199, EC 2.6.1.42). Catalysed by branched-chain amino acid aminotransferase: LSCM4_04283.
5-Oxopentanoate <=> Glutarate. 5-Oxopentanoate + NAD+ + H2O <=> Glutarate + NADH + H+ (R02401, EC 1.2.1.20). Catalysed by succinate-semialdehyde dehydrogenase / glutarate-semialdehyde dehydrogenase: LSCM4_00177 (92356200).
alpha-D-Glucose 6-phosphate <=> beta-D-Glucose 6-phosphate (R02739, EC 5.1.3.15). Catalysed by glucose-6-phosphate 1-epimerase: LSCM4_01065 (92357064).
L-Glutamate <=> L-Glutamyl-tRNA(Glu). tRNA(Glu) + L-Glutamate + ATP <=> L-Glutamyl-tRNA(Glu) + Diphosphate + AMP (R05578, EC 6.1.1.17). Catalysed by glutamyl-tRNA synthetase: LSCM4_02252 (92358219).
Coproporphyrinogen III <=> Protoporphyrinogen IX. Coproporphyrinogen III + Oxygen <=> Protoporphyrinogen IX + 2 CO2 + 2 H2O (R03220, EC 1.3.3.3). Catalysed by coproporphyrinogen III oxidase: LSCM4_07838 (92363649).
Protoporphyrinogen IX <=> Protoporphyrin. Protoporphyrinogen IX + 3 Quinone <=> Protoporphyrin + 3 Hydroquinone (R09489, EC 1.3.5.3). Catalysed by menaquinone-dependent protoporphyrinogen oxidase: LSCM4_07840 (92363651).
Protoporphyrin <=> Heme. Protoporphyrin + Fe2+ <=> Heme + 2 H+ (R00310, EC 4.98.1.1). Catalysed by protoporphyrin/coproporphyrin ferrochelatase: LSCM4_06999 (92362840).
Malonyl-[acp] methyl ester <=> 3-Ketoglutaryl-[acp] methyl ester. Malonyl-[acp] methyl ester + Malonyl-[acyl-carrier protein] <=> 3-Ketoglutaryl-[acp] methyl ester + CO2 + Acyl-carrier protein (R10115, EC 2.3.1.179). Catalysed by 3-oxoacyl-[acyl-carrier-protein] synthase II: LSCM4_02600.
3-Ketoglutaryl-[acp] methyl ester <=> 3-Hydroxyglutaryl-[acp] methyl ester. 3-Ketoglutaryl-[acp] methyl ester + NADPH + H+ <=> 3-Hydroxyglutaryl-[acp] methyl ester + NADP+ (R10116, EC 1.1.1.100). Catalysed by 3-oxoacyl-[acyl-carrier protein] reductase: LSCM4_04327.
Glutaryl-[acp] methyl ester <=> 3-Ketopimeloyl-[acp] methyl ester. Glutaryl-[acp] methyl ester + Malonyl-[acyl-carrier protein] <=> 3-Ketopimeloyl-[acp] methyl ester + CO2 + Acyl-carrier protein (R10119, EC 2.3.1.179). Catalysed by 3-oxoacyl-[acyl-carrier-protein] synthase II: LSCM4_02600.
3-Ketopimeloyl-[acp] methyl ester <=> 3-Hydroxypimeloyl-[acp] methyl ester. 3-Ketopimeloyl-[acp] methyl ester + NADPH + H+ <=> 3-Hydroxypimeloyl-[acp] methyl ester + NADP+ (R10120, EC 1.1.1.100). Catalysed by 3-oxoacyl-[acyl-carrier protein] reductase: LSCM4_04327.
Riboflavin <=> FMN. ATP + Riboflavin <=> ADP + FMN (R00549, EC 2.7.1.26). Catalysed by riboflavin kinase: LSCM4_01506 (92357489).
FMN <=> FAD. ATP + FMN <=> Diphosphate + FAD (R00161, EC 2.7.7.2). Catalysed by FAD synthetase: LSCM4_03762 (92359692).
1-Phosphatidyl-D-myo-inositol <=> (GlcNAc)1 (Ino-P)1. UDP-N-acetyl-D-glucosamine + 1-Phosphatidyl-D-myo-inositol <=> UDP + G00143 (R05916, EC 2.4.1.198). Catalysed by phosphatidylinositol N-acetylglucosaminyltransferase subunit A: LSCM4_02486 (92358449); phosphatidylinositol N-acetylglucosaminyltransferase subunit C: LSCM4_00172 (92356195); phosphatidylinositol N-acetylglucosaminyltransferase subunit P: LSCM4_00511 (92356523); dolichol phosphate-mannose biosynthesis regulatory protein: LSCM4_07256 (92363090).
(GlcNAc)1 (Ino-P)1 <=> (GlcN)1 (Ino-P)1. G00143 + H2O <=> G00144 + Acetate (R05917, EC 3.5.1.89). Catalysed by N-acetylglucosaminylphosphatidylinositol deacetylase: LSCM4_06695 (92362543).
(GlcN)1 (Ino(acyl)-P)1 <=> (GlcN)1 (Ino(acyl)-P)1 (Man)1. Dolichyl phosphate D-mannose + G00145 <=> Dolichyl phosphate + G00146 (R05919, EC 2.4.1.-). Catalysed by GPI mannosyltransferase 1 subunit M: LSCM4_02120 (92358090).
(GlcN)1 (Ino(acyl)-P)1 (Man)3 (EtN)1 (P)1 <=> (GlcN)1 (Ino(acyl)-P)1 (Man)3 (EtN)2 (P)2. Phosphatidylethanolamine + G00149 <=> 1,2-Diacyl-sn-glycerol + G13044 (R08107, EC 2.7.-.-). Catalysed by GPI ethanolamine phosphate transferase 3 subunit O: LSCM4_05317 (92361198).
2-Methoxy-6-all-trans-polyprenyl-1,4-benzoquinol <=> 5-Methoxy-2-methyl-3-(all-trans-polyprenyl)benzene-1,4-diol. S-Adenosyl-L-methionine + 2-Methoxy-6-all-trans-polyprenyl-1,4-benzoquinol <=> S-Adenosyl-L-homocysteine + 5-Methoxy-2-methyl-3-(all-trans-polyprenyl)benzene-1,4-diol (R09737, EC 2.1.1.201). Catalysed by 2-methoxy-6-polyprenyl-1,4-benzoquinol methylase: LSCM4_00572 (92356584).
D-Glucuronate <=> L-Gulonate. L-Gulonate + NADP+ <=> D-Glucuronate + NADPH + H+ (R01481, EC 1.1.1.2). Catalysed by alcohol dehydrogenase (NADP+): LSCM4_04651 (92360567).
D-Xylulose <=> D-Xylulose 5-phosphate. ATP + D-Xylulose <=> ADP + D-Xylulose 5-phosphate (R01639, EC 2.7.1.17). Catalysed by xylulokinase: LSCM4_00024 (92356050).
5-Carboxy-2-pentenoyl-CoA <=> (3S)-3-Hydroxyadipyl-CoA. 5-Carboxy-2-pentenoyl-CoA + H2O <=> (3S)-3-Hydroxyadipyl-CoA (R06942, EC 4.2.1.17). Catalysed by enoyl-CoA hydratase: LSCM4_03676.
(3S)-3-Hydroxyadipyl-CoA <=> 3-Oxoadipyl-CoA. (3S)-3-Hydroxyadipyl-CoA + NAD+ <=> 3-Oxoadipyl-CoA + NADH + H+ (R06941, EC 1.1.1.35). Catalysed by 3-hydroxyacyl-CoA dehydrogenase: LSCM4_00115.
3-Oxoadipyl-CoA <=> Succinyl-CoA. Succinyl-CoA + Acetyl-CoA <=> CoA + 3-Oxoadipyl-CoA (R00829, EC 2.3.1.16). Catalysed by acetyl-CoA acyltransferase: LSCM4_03255, LSCM4_03256, LSCM4_03257, LSCM4_03258, LSCM4_03259, LSCM4_03260, LSCM4_03261, LSCM4_03262, LSCM4_03263, LSCM4_03264, LSCM4_03265, LSCM4_04697.
Coproporphyrin III <=> Fe-coproporphyrin III. Fe-coproporphyrin III + 2 H+ <=> Coproporphyrin III + Fe2+ (R11329, EC 4.99.1.9). Catalysed by protoporphyrin/coproporphyrin ferrochelatase: LSCM4_06999.
3-Hydroxy-L-kynurenine <=> 3-Hydroxyanthranilate. 3-Hydroxy-L-kynurenine + H2O <=> 3-Hydroxyanthranilate + L-Alanine (R02668, EC 3.7.1.3). Catalysed by kynureninase: LSCM4_05231 (92361115).
Nicotinate D-ribonucleotide <=> Deamino-NAD+. ATP + Nicotinate D-ribonucleotide <=> Diphosphate + Deamino-NAD+ (R03005, EC 2.7.7.1, 2.7.7.18). Catalysed by nicotinamide mononucleotide adenylyltransferase: LSCM4_06983 (92362824).
Deamino-NAD+ <=> NAD+. ATP + Deamino-NAD+ + L-Glutamine + H2O <=> AMP + Diphosphate + NAD+ + L-Glutamate (R00257, EC 6.3.5.1). Catalysed by NAD+ synthase (glutamine-hydrolysing): LSCM4_02843 (92358797).
3-Methoxy-4-hydroxy-5-polyprenylbenzoate <=> 2-Polyprenyl-6-methoxyphenol. 3-Methoxy-4-hydroxy-5-polyprenylbenzoate <=> 2-Polyprenyl-6-methoxyphenol + CO2 (R08772, EC 4.1.1.130). Catalysed by 4-hydroxy-3-methoxy-5-polyprenylbenzoate decarboxylase: LSCM4_06836 (92362682).
2-Polyprenyl-3-methyl-6-methoxy-1,4-benzoquinone <=> 2-Polyprenyl-3-methyl-5-hydroxy-6-methoxy-1,4-benzoquinone. 2-Polyprenyl-3-methyl-6-methoxy-1,4-benzoquinone + NADH + Oxygen <=> 2-Polyprenyl-3-methyl-5-hydroxy-6-methoxy-1,4-benzoquinone + NAD+ + H2O (R13408, EC 1.14.13.253). Catalysed by 3-demethoxyubiquinone 3-hydroxylase (NADH): LSCM4_03680 (92359610).
D-Fructose 6-phosphate <=> D-Mannose 6-phosphate. D-Mannose 6-phosphate <=> D-Fructose 6-phosphate (R00772, EC 5.3.1.8). Catalysed by mannose-6-phosphate isomerase: LSCM4_02833 (92358787).
N-Acetyl-L-citrulline <=> L-Citrulline. N-Acetyl-L-citrulline + H2O <=> Acetate + L-Citrulline (R09107, EC 3.5.1.16). Catalysed by acetylornithine deacetylase: LSCM4_03280 (92359227), LSCM4_06283 (92362141).
L-Citrulline + L-Aspartate <=> N-(L-Arginino)succinate. ATP + L-Citrulline + L-Aspartate <=> AMP + Diphosphate + N-(L-Arginino)succinate (R01954, EC 6.3.4.5). Catalysed by argininosuccinate synthase: LSCM4_04638 (92360554).
Acetate <=> Acetyl-CoA. ATP + Acetate + CoA <=> AMP + Diphosphate + Acetyl-CoA (R00235, EC 6.2.1.1). Catalysed by acetyl-CoA synthetase: LSCM4_04669 (92360584), LSCM4_04699 (92360614).
L-Gulono-1,4-lactone <=> L-xylo-Hexulonolactone. L-Gulono-1,4-lactone + Oxygen <=> L-xylo-Hexulonolactone + Hydrogen peroxide (R03184, EC 1.1.3.8). Catalysed by L-gulonolactone oxidase: LSCM4_06985 (92362826).
AMP <=> IMP. AMP + H2O <=> IMP + Ammonia (R00181, EC 3.5.4.6). Catalysed by AMP deaminase: LSCM4_01682 (92357663), LSCM4_02941 (92358895).
Adenosine <=> Inosine. Adenosine + H2O <=> Inosine + Ammonia (R01560, EC 3.5.4.4). Catalysed by adenosine deaminase: LSCM4_01394 (92357382).
L-Tryptophan <=> Tryptamine. L-Tryptophan <=> Tryptamine + CO2 (R00685, EC 4.1.1.105, 4.1.1.28). Catalysed by aromatic-L-amino-acid/L-tryptophan decarboxylase: LSCM4_02167 (92358135).
17alpha-Hydroxyprogesterone <=> 5alpha-Pregnan-17alpha-ol-3,20-dione. 5alpha-Pregnan-17alpha-ol-3,20-dione + NADP+ <=> 17alpha-Hydroxyprogesterone + NADPH + H+ (R13215, EC 1.3.1.22). Catalysed by 3-oxo-5-alpha-steroid 4-dehydrogenase 1: LSCM4_06957 (92362800).
2-trans,6-trans-Farnesal <=> Farnesoic acid. 2-trans,6-trans-Farnesal + NAD+ + H2O <=> Farnesoic acid + NADH + H+ (R08146, EC 1.2.1.3). Catalysed by aldehyde dehydrogenase (NAD+): LSCM4_04464 (92360382).
Carbamoyl phosphate <=> N-Carbamoyl-L-aspartate. Carbamoyl phosphate + L-Aspartate <=> Orthophosphate + N-Carbamoyl-L-aspartate (R01397, EC 2.1.3.2). Catalysed by aspartate carbamoyltransferase catalytic subunit: LSCM4_05589 (92361462).
N-Carbamoyl-L-aspartate <=> (S)-Dihydroorotate. (S)-Dihydroorotate + H2O <=> N-Carbamoyl-L-aspartate (R01993, EC 3.5.2.3). Catalysed by dihydroorotase: LSCM4_05593 (92361465).
(S)-Dihydroorotate <=> Orotate. (S)-Dihydroorotate + Fumarate <=> Orotate + Succinate (R01867, EC 1.3.98.1). Catalysed by dihydroorotate dehydrogenase (fumarate): LSCM4_05588 (92361461).
Orotate + 5-Phospho-alpha-D-ribose 1-diphosphate <=> Orotidine 5'-phosphate. Orotidine 5'-phosphate + Diphosphate <=> Orotate + 5-Phospho-alpha-D-ribose 1-diphosphate (R01870, EC 2.4.2.10). Catalysed by uridine monophosphate synthetase: LSCM4_05590 (92361463).
Orotidine 5'-phosphate <=> UMP. Orotidine 5'-phosphate <=> UMP + CO2 (R00965, EC 4.1.1.23). Catalysed by uridine monophosphate synthetase: LSCM4_05590.
L-Threonine <=> 2-Oxobutanoate. L-Threonine <=> 2-Oxobutanoate + Ammonia (R00996, EC 4.3.1.19). Catalysed by threonine dehydratase: LSCM4_07432 (92363256).
L-Tyrosine <=> Tyramine. L-Tyrosine <=> Tyramine + CO2 (R00736, EC 4.1.1.28). Catalysed by aromatic-L-amino-acid/L-tryptophan decarboxylase: LSCM4_02167.
Ammonia <=> L-Glutamine. ATP + L-Glutamate + Ammonia <=> ADP + Orthophosphate + L-Glutamine (R00253, EC 6.3.1.2). Catalysed by glutamine synthetase: LSCM4_07735 (92363548).
(2R)-3-Sulfolactate <=> 3-Sulfopyruvate. (2R)-3-Sulfolactate + NAD+ <=> 3-Sulfopyruvate + NADH + H+ (R07136, EC 1.1.1.37). Catalysed by malate dehydrogenase: LSCM4_04054; malate dehydrogenase: LSCM4_00772, LSCM4_06453.
N-Acetylornithine <=> L-Ornithine. N-Acetylornithine + H2O <=> Acetate + L-Ornithine (R00669, EC 3.5.1.16). Catalysed by acetylornithine deacetylase: LSCM4_03280, LSCM4_06283.
L-Tyrosine <=> 3-(4-Hydroxyphenyl)pyruvate. L-Tyrosine + 2-Oxoglutarate <=> 3-(4-Hydroxyphenyl)pyruvate + L-Glutamate (R00734, EC 2.6.1.1, 2.6.1.5). Catalysed by tyrosine aminotransferase: LSCM4_00246, LSCM4_00248, LSCM4_00249; aspartate aminotransferase, cytoplasmic: LSCM4_01256; aspartate aminotransferase, mitochondrial: LSCM4_05322.
3-Hydroxypropionyl-CoA <=> 3-Hydroxypropanoate. 3-Hydroxypropanoate + CoA <=> 3-Hydroxypropionyl-CoA + H2O (R03158, EC 3.1.2.4). Catalysed by 3-hydroxyisobutyryl-CoA hydrolase: LSCM4_03057 (92359009).
O-Phospho-L-homoserine <=> L-Threonine. O-Phospho-L-homoserine + H2O <=> L-Threonine + Orthophosphate (R01466, EC 4.2.3.1). Catalysed by threonine synthase: LSCM4_04862 (92360774).
L-Serine <=> Pyruvate. L-Serine <=> Pyruvate + Ammonia (R00220, EC 4.3.1.19). Catalysed by threonine dehydratase: LSCM4_07432.
3-Aminopropanal <=> beta-Alanine. 3-Aminopropanal + NAD+ + H2O <=> beta-Alanine + NADH + H+ (R00904, EC 1.2.1.3). Catalysed by aldehyde dehydrogenase (NAD+): LSCM4_04464.
N-Acetyl-alpha-D-galactosamine 1-phosphate <=> UDP-N-acetyl-D-galactosamine. UTP + N-Acetyl-alpha-D-galactosamine 1-phosphate <=> Diphosphate + UDP-N-acetyl-D-galactosamine (R10183, EC 2.7.7.83). Catalysed by UDP-N-acetylglucosamine/UDP-N-acetylgalactosamine diphosphorylase: LSCM4_02579.
Testosterone <=> Dihydrotestosterone. Dihydrotestosterone + NADP+ <=> Testosterone + NADPH + H+ (R02497, EC 1.3.1.22). Catalysed by 3-oxo-5-alpha-steroid 4-dehydrogenase 1: LSCM4_06957.
Glycerone <=> Glycerone phosphate. ATP + Glycerone <=> ADP + Glycerone phosphate (R01011, EC 2.7.1.29). Catalysed by triose/dihydroxyacetone kinase / FAD-AMP lyase (cyclizing): LSCM4_06589 (92362440).
N4-Acetylaminobutanal <=> 4-Acetamidobutanoate. N4-Acetylaminobutanal + NAD+ + H2O <=> 4-Acetamidobutanoate + NADH + H+ (R05050, EC 1.2.1.3). Catalysed by aldehyde dehydrogenase (NAD+): LSCM4_04464.
5-Hydroxy-L-tryptophan <=> Serotonin. 5-Hydroxy-L-tryptophan <=> Serotonin + CO2 (R02701, EC 4.1.1.28). Catalysed by aromatic-L-amino-acid/L-tryptophan decarboxylase: LSCM4_02167.
3,4-Dihydroxy-L-phenylalanine <=> Dopamine. 3,4-Dihydroxy-L-phenylalanine <=> Dopamine + CO2 (R02080, EC 4.1.1.28). Catalysed by aromatic-L-amino-acid/L-tryptophan decarboxylase: LSCM4_02167.
2,5-Dioxopentanoate <=> 2-Oxoglutarate. 2,5-Dioxopentanoate + NADP+ + H2O <=> 2-Oxoglutarate + NADPH + H+ (R00264, EC 1.2.1.3). Catalysed by aldehyde dehydrogenase (NAD+): LSCM4_04464.
(S)-1-Pyrroline-5-carboxylate <=> L-Proline. L-Proline + NAD+ <=> (S)-1-Pyrroline-5-carboxylate + NADH + H+ (R01248, EC 1.5.1.2). Catalysed by pyrroline-5-carboxylate reductase: LSCM4_08002.
Guanine <=> Xanthine. Guanine + H2O <=> Xanthine + Ammonia (R01676, EC 3.5.4.3). Catalysed by guanine deaminase: LSCM4_03533 (92359465).
3-Phospho-D-glycerate <=> 3-Phosphonooxypyruvate. 3-Phospho-D-glycerate + NAD+ <=> 3-Phosphonooxypyruvate + NADH + H+ (R01513, EC 1.1.1.95). Catalysed by D-3-phosphoglycerate dehydrogenase / 2-oxoglutarate reductase: LSCM4_08201 (92364005).
Phenylpyruvate <=> L-Phenylalanine. L-Phenylalanine + 2-Oxoglutarate <=> Phenylpyruvate + L-Glutamate (R00694, EC 2.6.1.1, 2.6.1.5). Catalysed by tyrosine aminotransferase: LSCM4_00246, LSCM4_00248, LSCM4_00249; aspartate aminotransferase, cytoplasmic: LSCM4_01256; aspartate aminotransferase, mitochondrial: LSCM4_05322.
Succinate semialdehyde <=> Succinate. Succinate semialdehyde + NAD+ + H2O <=> Succinate + NADH + H+ (R00713, EC 1.2.1.16). Catalysed by succinate-semialdehyde dehydrogenase / glutarate-semialdehyde dehydrogenase: LSCM4_00177.
Succinate semialdehyde <=> Succinate. Succinate semialdehyde + NADP+ + H2O <=> Succinate + NADPH + H+ (R00714, EC 1.2.1.16, 1.2.1.79). Catalysed by succinate-semialdehyde dehydrogenase / glutarate-semialdehyde dehydrogenase: LSCM4_00177.
1-Acylglycerol <=> Glycerol. 1-Acylglycerol + H2O <=> Glycerol + Fatty acid (R01351, EC 3.1.1.23). Catalysed by acylglycerol lipase: LSCM4_03201 (92359149).
D-Glucuronate 1-phosphate <=> UDP-glucuronate. UTP + D-Glucuronate 1-phosphate <=> Diphosphate + UDP-glucuronate (R01381, EC 2.7.7.64). Catalysed by UDP-sugar pyrophosphorylase: LSCM4_06964.
Sphingosine 1-phosphate <=> Ethanolamine phosphate. Sphingosine 1-phosphate <=> Ethanolamine phosphate + Hexadecenal (R06516, EC 4.1.2.27). Catalysed by sphinganine-1-phosphate aldolase: LSCM4_02155 (92358124).
D-Glucose 1-phosphate <=> D-Glucose 6-phosphate (R08639, EC 5.4.2.2). Catalysed by phosphoglucomutase: LSCM4_01106, LSCM4_05780.
beta-L-Arabinose 1-phosphate <=> UDP-L-arabinose. UTP + beta-L-Arabinose 1-phosphate <=> Diphosphate + UDP-L-arabinose (R03077, EC 2.7.7.64). Catalysed by UDP-sugar pyrophosphorylase: LSCM4_06964.
Hexadecanoic acid <=> Palmitoyl-CoA. ATP + Hexadecanoic acid + CoA <=> AMP + Palmitoyl-CoA + Diphosphate (R01280, EC 6.2.1.3). Catalysed by long-chain-fatty-acid---CoA ligase: LSCM4_07873 (92363684), LSCM4_08220 (92364024), LSCM4_08346 (92364149), LSCM4_08348 (92364151), LSCM4_08349 (92364152), LSCM4_08350 (92364153).
Ubiquinone + NADH + H+ => Ubiquinol + NAD+. Ubiquinone + NADH + H+ + 4 H+ <=> Ubiquinol + NAD+ + 4 H+ (R11945, EC 7.1.1.2). Catalysed by NADH dehydrogenase (ubiquinone) Fe-S protein 1: LSCM4_07147 (92362985); NADH dehydrogenase (ubiquinone) Fe-S protein 7: LSCM4_04145 (92360068); NADH dehydrogenase (ubiquinone) flavoprotein 1: LSCM4_08103 (92363913); NADH dehydrogenase (ubiquinone) flavoprotein 2: LSCM4_06870 (92362715).
Ubiquinone + Succinate <=> Ubiquinol + Fumarate (R13223, EC 1.3.5.1). Catalysed by succinate dehydrogenase (ubiquinone) flavoprotein subunit: LSCM4_05457.
D-Ribose 5-phosphate <=> 5-Phospho-alpha-D-ribose 1-diphosphate. ATP + D-Ribose 5-phosphate <=> AMP + 5-Phospho-alpha-D-ribose 1-diphosphate (R01049, EC 2.7.6.1). Catalysed by ribose-phosphate pyrophosphokinase: LSCM4_00576 (92356588), LSCM4_02516 (92358478), LSCM4_07388 (92363214), LSCM4_07426 (92363250).
(Glc)3 (GlcNAc)2 (Man)9 (PP-Dol)1 + Protein asparagine <=> Dolichyl diphosphate + (Glc)3 (GlcNAc)2 (Man)9 (Asn)1. Protein asparagine + G00008 <=> Dolichyl diphosphate + G00009 (R05976, EC 2.4.99.18). Catalysed by dolichyl-diphosphooligosaccharide---protein glycosyltransferase: LSCM4_01288 (92357279).
2-Oxoadipate <=> Glutaryl-CoA. 2-Oxoadipate + CoA + NAD+ <=> Glutaryl-CoA + CO2 + NADH + H+ (R01933, EC 1.2.1.-). Catalysed by dihydrolipoyl dehydrogenase: LSCM4_03026, LSCM4_03372, LSCM4_03629; 2-oxoglutarate dehydrogenase E2 component (dihydrolipoamide succinyltransferase): LSCM4_04008.
Malonyl-[acyl-carrier protein] + Hexadecanoyl-[acp] <=> 3-Oxostearoyl-[acp]. Hexadecanoyl-[acp] + Malonyl-[acyl-carrier protein] <=> 3-Oxostearoyl-[acp] + Acyl-carrier protein + CO2 (R07762, EC 2.3.1.179, 2.3.1.199). Catalysed by 3-oxoacyl-[acyl-carrier-protein] synthase II: LSCM4_02600; elongation of very long chain fatty acids protein 6: LSCM4_04892 (92360803).
3-Oxostearoyl-[acp] <=> (3R)-3-Hydroxyoctadecanoyl-[acyl-carrier protein]. 3-Oxostearoyl-[acp] + NADPH + H+ <=> (3R)-3-Hydroxyoctadecanoyl-[acyl-carrier protein] + NADP+ (R07763, EC 1.1.1.100). Catalysed by 3-oxoacyl-[acyl-carrier protein] reductase: LSCM4_04327.
(2E)-Octadecenoyl-[acp] <=> Octadecanoyl-[acyl-carrier protein]. (2E)-Octadecenoyl-[acp] + NADH + H+ <=> Octadecanoyl-[acyl-carrier protein] + NAD+ (R07765, EC 1.3.1.9). Catalysed by enoyl-[acyl-carrier protein] reductase II: LSCM4_05862.
Octanoic acid <=> [Lipoyl-carrier protein E2]-N6-octanoyl-L-lysine. ATP + Octanoic acid + Lipoyl-carrier protein E2 <=> [Lipoyl-carrier protein E2]-N6-octanoyl-L-lysine + AMP + Diphosphate (R12429, EC 6.3.1.20). Catalysed by lipoate---protein ligase: LSCM4_06370 (92362225).
CoA <=> Acyl-carrier protein. CoA + Apo-[acyl-carrier protein] <=> Adenosine 3',5'-bisphosphate + Acyl-carrier protein (R01625, EC 2.7.8.-). Catalysed by 4'-phosphopantetheinyl transferase: LSCM4_06157 (92362016).
Acetyl-CoA <=> Malonyl-CoA. Malonyl-CoA <=> Acetyl-CoA + CO2 (R00233, EC 4.1.1.9). Catalysed by malonyl-CoA decarboxylase: LSCM4_06334 (92362191).
Malonyl-CoA <=> Very-long-chain 3-oxoacyl-CoA. Very-long-chain acyl-CoA + Malonyl-CoA <=> Very-long-chain 3-oxoacyl-CoA + CO2 + CoA (R10825, EC 2.3.1.199). Catalysed by elongation of very long chain fatty acids protein 6: LSCM4_04892; elongation of very long chain fatty acids protein 4: LSCM4_02788 (92358742).
Acetoacetyl-CoA <=> Acetoacetate. Succinyl-CoA + Acetoacetate <=> Succinate + Acetoacetyl-CoA (R00410, EC 2.8.3.5). Catalysed by 3-oxoacid CoA-transferase: LSCM4_02110 (92358080), LSCM4_02560 (92358521).
Episterol <=> 5,7,24(28)-Ergostatrienol. Episterol + 2 Ferrocytochrome b5 + Oxygen + 2 H+ <=> 5,7,24(28)-Ergostatrienol + 2 Ferricytochrome b5 + 2 H2O (R07505). Catalysed by Delta7-sterol 5-desaturase: LSCM4_04781.
Carnosine <=> beta-Alanyl-N(pi)-methyl-L-histidine. S-Adenosyl-L-methionine + Carnosine <=> S-Adenosyl-L-homocysteine + beta-Alanyl-N(pi)-methyl-L-histidine (R02144, EC 2.1.1.22). Catalysed by carnosine N-methyltransferase: LSCM4_00865 (92356867).

The pathway described above: Metabolic pathways - Leishmania orientalis
KEGG pathway loi01100
